Carbohydrate Metabolism in an organism or community that the file does not name
Subsystem of SRR9206439.asm1 (Gibbons-Lab/2021_microbiome_course_data), a genome-scale metabolic model of an organism or community that the file does not name. It holds 8 reactions and 5 genes.
The model file names no subsystems; reactions are grouped by the subsystem or pathway that their identifiers have in BiGG, VMH, KEGG or MetaCyc, so a group may be only a fragment of its pathway.

reaction | equation | compartment | EC | gene rule | PMID
Acetate CoA ligase AMP-forming | Acetate + ATP -> Acetyl adenylate + Diphosphate | cytosol | - | k141_2_76 | -
Acetyl adenylate CoA ligase AMP-forming | Acetyl adenylate + CoA <-> Acetyl-CoA + AMP | cytosol | - | k141_2_76 | -
Alpha-D-Glucose 1-epimerase | D-Glucose <-> Beta-D-Glucose | cytosol | - | - | -
ATP D-glucose 6-phosphotransferase | ATP + Beta-D-Glucose -> ADP + Beta D glucose 6 phosphate + H+ | cytosol | - | k141_27_7 | -
Gluconokinase | ATP + D-Gluconate -> 6-Phospho-D-gluconate + ADP + H+ | cytosol | - | k141_112_35 | -
Aldose 1-epimerase | Alpha D-glucose <-> D-Glucose | cytosol | 5.1.3.3 | k141_7_4 | -
Hexokinase (D-glucose:ATP) | ATP + D-Glucose -> ADP + D-Glucose 6-phosphate + H+ | cytosol | - | k141_27_7 | -
Ribokinase reversible | ATP + D-Ribose -> ADP + Alpha-D-Ribose 5-phosphate + H+ | cytosol | - | k141_92_44 | -